Fatty acid elongation in an organism or community that the file does not name
Subsystem of bin38.mdl (vicru93/Community-scale-metabolic-modelling-in-AD), a genome-scale metabolic model of an organism or community that the file does not name. It holds 7 reactions and 2 genes.
The model file names no subsystems; reactions are grouped by the subsystem or pathway that their identifiers have in BiGG, VMH, KEGG or MetaCyc, so a group may be only a fragment of its pathway.

1. Hexanoyl-CoA:acetyl-CoA C-acyltransferase (rxn03248_c0), EC 2.3.1.16
   CoA + 3-Oxooctanoyl-CoA -> Acetyl-CoA + Hexanoyl-CoA  (cytosol)
   Genes: bin38_IDBA_re-assembly_contigs.fa_assembly.RAST.CDS.1710 and bin38_IDBA_re-assembly_contigs.fa_assembly.RAST.CDS.1710_mRNA

2. butanoyl-CoA:acetyl-CoA C-butanoyltransferase (rxn00874_c0), EC 2.3.1.9, 2.3.1.16
   Acetyl-CoA + Butyryl-CoA <-> CoA + 3-Oxohexanoyl-CoA  (cytosol)
   Genes: bin38_IDBA_re-assembly_contigs.fa_assembly.RAST.CDS.1710 and bin38_IDBA_re-assembly_contigs.fa_assembly.RAST.CDS.1710_mRNA

3. Octanoyl-CoA:acetyl-CoA C-acyltransferase (rxn02680_c0), EC 2.3.1.16
   CoA + 3-Oxodecanoyl-CoA -> Acetyl-CoA + Octanoyl-CoA  (cytosol)
   Genes: bin38_IDBA_re-assembly_contigs.fa_assembly.RAST.CDS.1710 and bin38_IDBA_re-assembly_contigs.fa_assembly.RAST.CDS.1710_mRNA

4. myristoyl-CoA:acetylCoA C-myristoyltransferase (rxn02804_c0), EC 2.3.1.155, 2.3.1.16
   CoA + 3-Oxopalmitoyl-CoA -> Acetyl-CoA + Myristoyl-CoA  (cytosol)
   Genes: bin38_IDBA_re-assembly_contigs.fa_assembly.RAST.CDS.1710 and bin38_IDBA_re-assembly_contigs.fa_assembly.RAST.CDS.1710_mRNA

5. Decanoyl-CoA:acetyl-CoA C-acyltransferase (rxn03243_c0), EC 2.3.1.16
   CoA + 3-Oxododecanoyl-CoA -> Acetyl-CoA + Decanoyl-CoA  (cytosol)
   Genes: bin38_IDBA_re-assembly_contigs.fa_assembly.RAST.CDS.1710 and bin38_IDBA_re-assembly_contigs.fa_assembly.RAST.CDS.1710_mRNA

6. Lauroyl-CoA:acetyl-CoA C-acyltransferase (rxn06510_c0), EC 2.3.1.16
   CoA + 3-Oxotetradecanoyl-CoA -> Acetyl-CoA + Lauroyl-CoA  (cytosol)
   Genes: bin38_IDBA_re-assembly_contigs.fa_assembly.RAST.CDS.1710 and bin38_IDBA_re-assembly_contigs.fa_assembly.RAST.CDS.1710_mRNA

7. fatty-acyl-CoA synthase (n-C18:0CoA) (rxn09427_c0)
   2 NADPH + 3 H+ + Malonyl-CoA + Palmitoyl-CoA -> H2O + 2 NADP + CoA + CO2 + strcoa  (cytosol)